One subsystem of KBase model GCF_001586195.1, a genome-scale metabolic model of Solibacillus silvestris: 6 reactions and 8 genes.
The model file names no subsystems; reactions are grouped by the subsystem or pathway that their identifiers have in BiGG, VMH, KEGG or MetaCyc, so a group may be only a fragment of its pathway.

1. Biotin synthase, EC 2.8.1.6
   S-Adenosyl-L-methionine + S + Dethiobiotin → L-Methionine + H+ + BIOT + 5'-Deoxyadenosine  (cytosol)
   Genes: SOLI23_RS09325

2. 2C-methyl-D-erythritol 2,4 cyclodiphosphate dehydratase
   NADH + H+ + 2-C-methyl-D-erythritol2-4-cyclodiphosphate → H2O + NAD + 1-Hydroxy-2-methyl-2-butenyl 4-diphosphate  (cytosol)
   Genes: SOLI23_RS10875

3. S-adenosylmethione:2-demethylmenaquinone methyltransferase
   S-Adenosyl-L-methionine + 2-Demethylmenaquinone 8 → S-Adenosyl-homocysteine + H+ + Menaquinone 8  (cytosol)
   Genes: SOLI23_RS06195

4. Cobalt-precorrin-2 C(20)-methyltransferase, EC 2.1.1.151
   S-Adenosyl-L-methionine + 2 H+ + Cobalt-precorrin 2 ⇌ S-Adenosyl-homocysteine + Cobalt-precorrin 3  (cytosol)
   Genes: SOLI23_RS06245

5. thiazole phosphate synthesis
   ATP + L-Tyrosine + L-Cysteine + 1-deoxy-D-xylulose5-phosphate → H2O + CO2 + PPi + AMP + L-Alanine + 2 H+ + 4-Methyl-5--2-phosphoethyl-thiazole + 4-Hydroxy-benzylalcohol  (cytosol)
   Genes: SOLI23_RS14720 and SOLI23_RS12470 and SOLI23_RS12465 and SOLI23_RS10735

6. 4-amino-2-methyl-5-phosphomethylpyrimidine synthetase
   H2O + NAD + AIR → NADH + 2 Formate + 4 H+ + 4-Amino-5-phosphomethyl-2-methylpyrimidine  (cytosol)

Genes: SOLI23_RS09325, SOLI23_RS10875, SOLI23_RS06195, SOLI23_RS14720, SOLI23_RS12470, SOLI23_RS12465, SOLI23_RS10735, SOLI23_RS06245

Subsystem: Cofactor and Prosthetic Group Biosynthesis